phosphopantothenate biosynthesis I in an organism or community that the file does not name
Subsystem of bsubtilis (hollowjellyfish0405/GEM-Analysis-gapseq-AlphaGEM-Zebrafish), a genome-scale metabolic model of an organism or community that the file does not name. It holds 7 reactions and 5 genes.

- Formaldehyde + 3-Methyl-2-oxobutanoate → 2-Dehydropantoate in the cytosol. 2-dehydropantoate formaldehyde-lyase (3-methyl-2-oxobutanoate-forming) (EC 2.1.2.11), encoded by sp_P52996_P52996.
- H2O + 5-10-Methylenetetrahydrofolate + 3-Methyl-2-oxobutanoate ⇌ Tetrahydrofolate + 2-Dehydropantoate in the cytosol. 5,10-Methylenetetrahydrofolate:3-methyl-2-oxobutanoate hydroxymethyltransferase (EC 2.1.2.11), encoded by sp_P52996_P52996.
- NADP + Pantoate ⇌ H+ + NADPH + 2-Dehydropantoate in the cytosol. (R)-Pantoate:NADP+ 2-oxidoreductase (EC 1.1.1.169), encoded by sp_O34661_O34661.
- ATP + beta-Alanine + Pantoate → PPi + 2 H+ + AMP + PAN in the cytosol. (R)-Pantoate:beta-alanine ligase (AMP-forming) (EC 6.3.2.1), encoded by sp_P52998_P52998.
- ATP + PAN → H+ + ADP + 4-phosphopantothenate in the cytosol. ATP:pantothenate 4'-phosphotransferase (EC 2.7.1.33), encoded by sp_P37564_P37564 or sp_P54556_P54556.
- ATP + Pantetheine → H+ + ADP + Phosphopantetheine in the cytosol. ATP:pantothenate 4'-phosphotransferase (EC 2.7.1.33), encoded by sp_P37564_P37564 or sp_P54556_P54556.
- ATP + N-Pantothenoylcysteine → H+ + ADP + (R)-4'-Phosphopantothenoyl-L-cysteine in the cytosol. ATP:pantothenate 4'-phosphotransferase (EC 2.7.1.33), encoded by sp_P37564_P37564 or sp_P54556_P54556.